One subsystem of SRR9205690.asm1 (Gibbons-Lab/2021_microbiome_course_data), a genome-scale metabolic model of an organism or community that the file does not name: 4 reactions and 2 genes.
The model file names no subsystems; reactions are grouped by the subsystem or pathway that their identifiers have in BiGG, VMH, KEGG or MetaCyc, so a group may be only a fragment of its pathway.

1. Acetyl-CoA synthase (propionate), EC 6.2.1.17
   ATP + CoA + Propionate (n-C3:0) -> AMP + Propanoyl-CoA + Diphosphate  (cytosol)
   Genes: k141_35_173
   MetaNetX MNXR95222

2. PACPT_1
   CoA + Propionyladenylate <-> AMP + Propanoyl-CoA  (cytosol)
   Genes: k141_35_173

3. Propionyl-CoA carboxylase, EC 6.4.1.3
   ATP + Bicarbonate + Propanoyl-CoA -> ADP + H+ + (S)-Methylmalonyl-CoA + Phosphate  (cytosol)
   Genes: k141_53_104
   Rhea 23720, 23721; KEGG R01859; MetaNetX MNXR103100

4. APAT_1
   ATP + Propionate (n-C3:0) <-> Propionyladenylate + Diphosphate  (cytosol)
   Genes: k141_35_173

Subsystem: Propanoate metabolism